One subsystem of target_model_Cluster04_nrps (kaist-sbml/gem), a genome-scale metabolic model of an organism or community that the file does not name: 4 reactions and 18 genes.

1. RX:glutathione R-transferase
   R-S-Glutathione + Halide <-> RX + Reduced glutathione  (cytoplasm)
   Genes: SAP1_RS38420 or SAP1_RS18920 or SAP1_RS35070 or SAP1_RS32965 or SAP1_RS27995 or SAP1_RS05850 or SAP1_RS31900 or SAP1_RS31705

2. L-glutamate:L-cysteine gamma-ligase (ADP-forming)
   H+ + L-gamma-glutamyl-L-cysteinate(1-) + Phosphate + ADP <-> ATP + L-Glutamate + L-Cysteine  (cytoplasm)
   Genes: SAP1_RS37795

3. tryparedoxin:hydroperoxide oxidoreductase
   ROOH + Tryparedoxin <-> ROH + H2O + Tryparedoxin  (cytoplasm)
   Genes: SAP1_RS02685 or SAP1_RS32285 or SAP1_RS08695 or SAP1_RS17795 or SAP1_RS04425 or SAP1_RS34795 or SAP1_RS16795 or SAP1_RS08230 or SAP1_RS16800

4. trypanothione:hydroperoxide oxidoreductase
   Trypanothione + H2O + ROH <-> Trypanothione + ROOH  (cytoplasm)
   Genes: SAP1_RS02685 or SAP1_RS32285 or SAP1_RS08695 or SAP1_RS17795 or SAP1_RS04425 or SAP1_RS34795 or SAP1_RS16795 or SAP1_RS08230 or SAP1_RS16800

Subsystem: Glutathione metabolism